One subsystem of GCA_040096145.1 (dienerlab/2026_strain_course), a genome-scale metabolic model of an organism or community that the file does not name: 5 reactions and 8 genes.

1. L-Glutamine amidohydrolase, EC 3.5.1.38, 3.5.1.1
   H2O + L-Glutamine => NH3 + L-Glutamate  (cytosol)
   Genes: JBBMFH010000001_1_136 or JBBMFH010000004_1_222

2. L-Glutamate:NADP+ oxidoreductase (deaminating), EC 1.4.1.3, 1.4.1.4
   H2O + NADP + L-Glutamate <=> H+ + NH3 + NADPH + 2-Oxoglutarate  (cytosol)
   Genes: (JBBMFH010000007_1_110 and (JBBMFH010000007_1_111 or JBBMFH010000025_1_44)) or JBBMFH010000004_1_217

3. L-Asparagine amidohydrolase, EC 3.5.1.38, 3.5.1.1
   H2O + L-Asparagine => NH3 + L-Aspartate  (cytosol)
   Genes: JBBMFH010000001_1_136 or JBBMFH010000004_1_222

4. L-Aspartate ammonia-lyase, EC 4.3.1.1
   L-Aspartate => NH3 + Fumarate  (cytosol)
   Genes: JBBMFH010000001_1_136 or JBBMFH010000004_1_222 or JBBMFH010000004_1_57 or JBBMFH010000010_1_133

5. D-Glutamine amidohydrolase, EC 3.5.1.38, 3.5.1.1
   H2O + D-Glutamine => NH3 + D-Glutamate  (cytosol)
   Genes: JBBMFH010000001_1_136 or JBBMFH010000004_1_222

Subsystem: L-glutamate biosynthesis I